# Sulfur relay system - Helicobacter pylori F16
KEGG pathway hef04122
Organism: Helicobacter pylori F16 (Prokaryotes > Bacteria > Campylobacterota > Helicobacter)
The steps and any description are KEGG's general ones. This genome's genes are matched to them by orthology.
Class: Genetic Information Processing > Folding, sorting and degradation

Interactions and regulation (reference wiring, genes placed by orthology)
- moaD activates moaE.

Genes
- nifS (HPF16_0229): cysteine desulfurase [K04487; EC 2.8.1.7]
- HPF16_0011: argininosuccinate synthase [K00566; EC 2.8.1.13]
- trmU (HPF16_1266): tRNA (5-methylaminomethyl-2-thiouridylate)-methyltransferase [K00566; EC 2.8.1.13]
- moaE (HPF16_0562): molybdopterin converting factor, subunit 2 [K03635; EC 2.8.1.12]
- moaD (HPF16_0561): molybdopterin converting factor, subunit 1 [K03636]
- moaC (HPF16_0564): molybdenum cofactor biosynthesis protein C [K03637; EC 4.6.1.17]
- mogA (HPF16_0563): molybdenum cofactor biosynthesis protein [K03831; EC 2.7.7.75]
